Reactions with no subsystem in Eubacterium rectale ERR1022399
Subsystem of AGORA2 Eubacterium rectale ERR1022399, a genome-scale metabolic model of Eubacterium rectale ERR1022399, version 2.01. It holds 7 reactions and 16 genes.

1. ATP synthase (four protons for one ATP), EC 3.6.3.14
   ADP [cytosol] + 4 H+ [extracellular space] + phosphate [cytosol] => ATP [cytosol] + H2O [cytosol] + 3 H+ [cytosol]
   Genes: (ERR1022399.contigs.RAST.CDS.2068 or ERR1022399.contigs.RAST.CDS.645) and (ERR1022399.contigs.RAST.CDS.644 or ERR1022399.contigs.RAST.CDS.2067 or ERR1022399.contigs.RAST.CDS.78) and (ERR1022399.contigs.RAST.CDS.2070 or ERR1022399.contigs.RAST.CDS.647) and unknown genes and (ERR1022399.contigs.RAST.CDS.2069 or ERR1022399.contigs.RAST.CDS.646) and ERR1022399.contigs.RAST.CDS.652 and (ERR1022399.contigs.RAST.CDS.2071 or ERR1022399.contigs.RAST.CDS.648) and unknown gene

2. cytochrome oxidase bd (ubiquinol-8: 2 protons), EC 1.10.3.14
   2 H+ [cytosol] + 0.5 O2 [cytosol] + Ubiquinol-8 [cytosol] => H2O [cytosol] + 2 H+ [extracellular space] + Ubiquinone-8 [cytosol]
   Genes: unknown genes and (ERR1022399.contigs.RAST.CDS.2890 or ERR1022399.contigs.RAST.CDS.429) and ERR1022399.contigs.RAST.CDS.428

3. hydrogen:ferredoxin oxidoreductase, EC 1.12.7.2
   Reduced ferredoxin => Oxidized ferredoxin + Hydrogen  (cytosol)

4. NADH dehydrogenase (menaquinone-8 & 0 protons), EC 1.6.5.3
   H+ + Menaquinone 8 + NADH => Menaquinol 8 + NAD+  (cytosol)
   Genes: ERR1022399.contigs.RAST.CDS.390

5. NADH dehydrogenase (ubiquinone-8 ), EC 1.6.5.3
   H+ + NADH + Ubiquinone-8 => NAD+ + Ubiquinol-8  (cytosol)
   Genes: ERR1022399.contigs.RAST.CDS.390

6. NADH dehydrogenase (demethylmenaquinone-8 & 0 protons), EC 1.6.5.3
   2-Demethylmenaquinone 8 + H+ + NADH => 2-Demethylmenaquinol 8 + NAD+  (cytosol)
   Genes: ERR1022399.contigs.RAST.CDS.390

7. bio1
   0.0030965 10-Formyltetrahydrofolate + 0.0030965 2-Demethylmenaquinone 8 + 0.0030965 5-Methyltetrahydrofolate + 0.0030965 acyl carrier protein + 0.025011 Peptidoglycan polymer (n subunits) + 0.0030965 Adenosylcobalamin + 0.42793 L-alanine + 0.0030965 S-Adenosyl-L-methionine + 0.2467 L-arginine + 0.20083 L-asparagine + 0.20083 L-aspartate + 40.1102 ATP + 0.0030965 calcium(2+) + 0.0030965 Chloride + 0.010648 cardiolipin (tetraoctadecanoyl, n-C18:0) + 0.010648 cardiolipin (14-methyl-hexadecanoyl, anteiso-C17) + 0.010648 cardiolipin (15-methyl-hexadecanoyl, iso-C17) + 0.0030965 CoA + 0.0030965 Co2+ + 0.084104 CTP + 0.0030965 Cu2+ + 0.076147 L-cysteine + 0.018709 dATP + 0.013335 dCTP + 0.013335 dGTP + DNA replication + 0.018709 dTTP + 0.0030965 FAD + 0.0030965 Fe2+ + 0.0030965 Fe3+ + 0.21909 L-glutamine + 0.21909 L-glutamate + 0.50987 Glycine + 0.001806 glycerol teichoic acid (n=45), linked, unsubstituted + 0.001806 glycerol teichoic acid (n=45), linked, D-ala substituted + 0.001806 glycerol teichoic acid (n=45), linked, glucose substituted + 0.0030965 Reduced glutathione + 0.13541 GTP + 35.5403 H2O + 0.079264 L-histidine + 0.2418 L-isoleucine + 0.0030965 potassium + 0.37539 L-leucine + 0.28544 L-lysine + 0.1278 L-methionine + 0.0030965 magnesium + 0.0030965 Mn2+ + 0.0030965 Menaquinone 8 + 0.0030965 NAD+ + 0.0030965 NADP+ + 0.010648 phosphatidylethanolamine (dioctadecanoyl, n-C18:0) + 0.010648 Phosphatidylethanolamine (14-methyl-hexadecanoyl, anteiso-C17) + 0.010648 Phosphatidylethanolamine (15-methyl-hexadecanoyl, iso-C17) + 0.010648 Phosphatidylglycerol (dioctadecanoyl, n-C18:0) + 0.010648 Phosphatidylglycerol (14-methyl-hexadecanoyl, anteiso-C17) + 0.010648 Phosphatidylglycerol (15-methyl-hexadecanoyl, iso-C17) + 0.15452 L-phenylalanine + 0.0030965 Protoheme + 0.18435 L-proline + Protein biosynthesis + 0.0030965 Putrescine + 0.0030965 Pyridoxal 5-phosphate + 0.0030965 Ubiquinone-8 + 0.0030965 Riboflavin + RNA transcription + 0.17946 L-serine + 0.0030965 Siroheme + 0.0030965 sulfate + 0.0030965 Spermidine + 0.001885 minor teichoic acid (acetylgalactosamine glucose phosphate, n=30) + 0.0030965 5,6,7,8-Tetrahydrofolate + 0.0030965 Thiamine diphosphate + 0.21107 L-threonine + 0.047202 L-tryptophan + 0.12068 L-tyrosine + 0.025011 Undecaprenyl diphosphate + 0.090832 UTP + 0.35223 L-valine + 0.0030965 Zinc => 0.025011 Peptidoglycan polymer (n-1 subunits) + 40 ADP + 0.0030965 apoprotein + Produced biomass + 0.0030965 Cobinamide + 0.0030965 5,6-Dimethylbenzimidazole + 40 H+ + 39.9969 phosphate + 0.48461 Diphosphate  (cytosol)

Genes: ERR1022399.contigs.RAST.CDS.2068, ERR1022399.contigs.RAST.CDS.645, ERR1022399.contigs.RAST.CDS.644, ERR1022399.contigs.RAST.CDS.2067, ERR1022399.contigs.RAST.CDS.78, ERR1022399.contigs.RAST.CDS.2070, ERR1022399.contigs.RAST.CDS.647, ERR1022399.contigs.RAST.CDS.2069, ERR1022399.contigs.RAST.CDS.646, ERR1022399.contigs.RAST.CDS.652, ERR1022399.contigs.RAST.CDS.2071, ERR1022399.contigs.RAST.CDS.648, ERR1022399.contigs.RAST.CDS.2890, ERR1022399.contigs.RAST.CDS.429, ERR1022399.contigs.RAST.CDS.428, ERR1022399.contigs.RAST.CDS.390